Desulfitobacterium_0 (cgj-tang/MAMBO_MCMC_run): Xylene degradation
Organism: an organism or community that the file does not name
3 reactions and 3 genes.
The model file names no subsystems; reactions are grouped by the subsystem or pathway that their identifiers have in BiGG, VMH, KEGG or MetaCyc, so a group may be only a fragment of its pathway.

1. 4-hydroxy-2-oxopentanoate aldolase(p-xylene) (rxn03610_c0), EC 4.1.3.-, 4.1.3.39, 4.1.3.43
   Pyruvate + Propanal <=> 4-Hydroxy-2-oxohexanoate  (cytosol_0)
   Genes: fig|138119__SBML_DOT)SBML_DOT__peg.3689

2. 2-Hydroxy-6-oxo-7-methylocta-2,4-dienoate acylhydrolase (rxn03665_c0), EC 3.7.1.-
   H2O + 2-Hydroxy-6-oxo-7-methylocta-2,4-dienoate <=> H+ + Oxopent-4-enoate + Isobutyrate  (cytosol_0)
   Genes: fig|138119__SBML_DOT)SBML_DOT__peg.4543

3. 2-hydroxymuconic semi-aldehyde (m-xylene) (rxn03486_c0), EC 3.7.1.-
   Acetate + H+ + Oxopent-4-enoate <=> H2O + 2-Hydroxy-6-oxo-hept-2,4-dienoate  (cytosol_0)
   Genes: fig|138119__SBML_DOT)SBML_DOT__peg.4543